A KEGG organism pathway
Organism: Anaerococcus obesiensis (Prokaryotes > Bacteria > other Bacillota > Anaerococcus)
Genes are placed on KEGG's reference pathway by orthology. The organism may not use every step.

Reaction sequence 1
Step 1: Dimethylallyl diphosphate + Isopentenyl diphosphate <=> Geranyl diphosphate. Dimethylallyl diphosphate + Isopentenyl diphosphate <=> Diphosphate + Geranyl diphosphate (R01658, EC 2.5.1.1). Catalysed by geranylgeranyl diphosphate synthase, type II: I6H46_08625.
Step 2: Geranyl diphosphate + Isopentenyl diphosphate <=> trans,trans-Farnesyl diphosphate. Geranyl diphosphate + Isopentenyl diphosphate <=> Diphosphate + trans,trans-Farnesyl diphosphate (R02003, EC 2.5.1.10). Catalysed by geranylgeranyl diphosphate synthase, type II: I6H46_08625.
Step 3: trans,trans-Farnesyl diphosphate + Isopentenyl diphosphate <=> Geranylgeranyl diphosphate. trans,trans-Farnesyl diphosphate + Isopentenyl diphosphate <=> Diphosphate + Geranylgeranyl diphosphate (R02061, EC 2.5.1.29). Catalysed by geranylgeranyl diphosphate synthase, type II: I6H46_08625.

Reaction sequence 2
Step 1: L-Serine <=> O-Acetyl-L-serine. L-Serine + Acetyl-CoA <=> O-Acetyl-L-serine + CoA (R00586, EC 2.3.1.30). Catalysed by serine O-acetyltransferase: I6H46_02115, I6H46_08210.
Step 2: O-Acetyl-L-serine + Hydrogen sulfide <=> L-Cysteine. O-Acetyl-L-serine + Hydrogen sulfide <=> L-Cysteine + Acetate (R00897, EC 2.5.1.47). Catalysed by cysteine synthase: cysK (I6H46_08215).

Reaction sequence 3 (genes listed for only part of it)
Step 1: GTP <=> 2,5-Diamino-6-(5-phospho-D-ribosylamino)pyrimidin-4(3H)-one. GTP + 4 H2O <=> Formate + 2,5-Diamino-6-(5-phospho-D-ribosylamino)pyrimidin-4(3H)-one + 2 Orthophosphate (R00425, EC 3.5.4.25). Catalysed by 3,4-dihydroxy 2-butanone 4-phosphate synthase / GTP cyclohydrolase II: I6H46_07555.
Step 2: 2,5-Diamino-6-(5-phospho-D-ribosylamino)pyrimidin-4(3H)-one <=> 5-Amino-6-(5'-phosphoribosylamino)uracil. 2,5-Diamino-6-(5-phospho-D-ribosylamino)pyrimidin-4(3H)-one + H2O <=> 5-Amino-6-(5'-phosphoribosylamino)uracil + Ammonia (R03459, EC 3.5.4.26). Catalysed by diaminohydroxyphosphoribosylaminopyrimidine deaminase / 5-amino-6-(5-phosphoribosylamino)uracil reductase: ribD (I6H46_07545).
Step 3: 5-Amino-6-(5'-phosphoribosylamino)uracil <=> 5-Amino-6-(5'-phospho-D-ribitylamino)uracil. 5-Amino-6-(5'-phospho-D-ribitylamino)uracil + NADP+ <=> 5-Amino-6-(5'-phosphoribosylamino)uracil + NADPH + H+ (R03458, EC 1.1.1.193). Catalysed by diaminohydroxyphosphoribosylaminopyrimidine deaminase / 5-amino-6-(5-phosphoribosylamino)uracil reductase: ribD.
Step 4: 5-Amino-6-(5'-phospho-D-ribitylamino)uracil <=> 5-Amino-6-(1-D-ribitylamino)uracil. Reaction R07280. No gene is listed for this step.
Step 5: New starting compound: D-Ribulose 5-phosphate <=> L-3,4-Dihydroxybutan-2-one 4-phosphate. D-Ribulose 5-phosphate <=> L-3,4-Dihydroxybutan-2-one 4-phosphate + Formate (R07281, EC 4.1.99.12). Catalysed by 3,4-dihydroxy 2-butanone 4-phosphate synthase / GTP cyclohydrolase II: I6H46_07555.
Step 6: 5-Amino-6-(1-D-ribitylamino)uracil + L-3,4-Dihydroxybutan-2-one 4-phosphate <=> 6,7-Dimethyl-8-(D-ribityl)lumazine. 5-Amino-6-(1-D-ribitylamino)uracil + L-3,4-Dihydroxybutan-2-one 4-phosphate <=> 6,7-Dimethyl-8-(D-ribityl)lumazine + 2 H2O + Orthophosphate (R04457, EC 2.5.1.78). Catalysed by 6,7-dimethyl-8-ribityllumazine synthase: I6H46_07560.
Step 7: 6,7-Dimethyl-8-(D-ribityl)lumazine <=> Riboflavin. 2 6,7-Dimethyl-8-(D-ribityl)lumazine <=> Riboflavin + 5-Amino-6-(1-D-ribitylamino)uracil (R00066, EC 2.5.1.9). Catalysed by riboflavin synthase: I6H46_07550.
Step 8: Riboflavin <=> FMN. ATP + Riboflavin <=> ADP + FMN (R00549, EC 2.7.1.26). Catalysed by riboflavin kinase / FMN adenylyltransferase: I6H46_05735.
Step 9: FMN <=> FAD. ATP + FMN <=> Diphosphate + FAD (R00161, EC 2.7.7.2). Catalysed by riboflavin kinase / FMN adenylyltransferase: I6H46_05735.

Reaction sequence 4 (genes listed for only part of it)
Step 1: D-Glyceraldehyde 3-phosphate + Pyruvate <=> 1-Deoxy-D-xylulose 5-phosphate. Reaction R05636. No gene is listed for this step.
Step 2: 1-Deoxy-D-xylulose 5-phosphate <=> 2-C-Methyl-D-erythritol 4-phosphate. Reaction R05688. No gene is listed for this step.
Step 3: 2-C-Methyl-D-erythritol 4-phosphate <=> 4-(Cytidine 5'-diphospho)-2-C-methyl-D-erythritol. 2-C-Methyl-D-erythritol 4-phosphate + CTP <=> 4-(Cytidine 5'-diphospho)-2-C-methyl-D-erythritol + Diphosphate (R05633, EC 2.7.7.60). Catalysed by 2-C-methyl-D-erythritol 4-phosphate cytidylyltransferase: ispD (I6H46_03460).
Step 4: 4-(Cytidine 5'-diphospho)-2-C-methyl-D-erythritol <=> 2-Phospho-4-(cytidine 5'-diphospho)-2-C-methyl-D-erythritol. 4-(Cytidine 5'-diphospho)-2-C-methyl-D-erythritol + ATP <=> 2-Phospho-4-(cytidine 5'-diphospho)-2-C-methyl-D-erythritol + ADP (R05634, EC 2.7.1.148). Catalysed by 4-diphosphocytidyl-2-C-methyl-D-erythritol kinase: ispE (I6H46_05135).
Step 5: 2-Phospho-4-(cytidine 5'-diphospho)-2-C-methyl-D-erythritol <=> 2-C-Methyl-D-erythritol 2,4-cyclodiphosphate. 2-Phospho-4-(cytidine 5'-diphospho)-2-C-methyl-D-erythritol <=> 2-C-Methyl-D-erythritol 2,4-cyclodiphosphate + CMP (R05637, EC 4.6.1.12). Catalysed by 2-C-methyl-D-erythritol 2,4-cyclodiphosphate synthase: I6H46_03465.
Step 6: 2-C-Methyl-D-erythritol 2,4-cyclodiphosphate <=> 1-Hydroxy-2-methyl-2-butenyl 4-diphosphate. 2-C-Methyl-D-erythritol 2,4-cyclodiphosphate + 2 Reduced ferredoxin <=> 1-Hydroxy-2-methyl-2-butenyl 4-diphosphate + H2O + 2 Oxidized ferredoxin (R08689, EC 1.17.7.1). Catalysed by (E)-4-hydroxy-3-methylbut-2-enyl-diphosphate synthase: ispG (I6H46_05685). Alternatively: 1-Hydroxy-2-methyl-2-butenyl 4-diphosphate + H2O + Oxidized flavodoxin <=> 2-C-Methyl-D-erythritol 2,4-cyclodiphosphate + Reduced flavodoxin (R10859, EC 1.17.7.3). Catalysed by (E)-4-hydroxy-3-methylbut-2-enyl-diphosphate synthase: ispG.
Step 7: 1-Hydroxy-2-methyl-2-butenyl 4-diphosphate <=> Isopentenyl diphosphate. 1-Hydroxy-2-methyl-2-butenyl 4-diphosphate + 2 Reduced ferredoxin + 2 H+ <=> Isopentenyl diphosphate + 2 Oxidized ferredoxin + H2O (R05884, EC 1.17.7.4). Catalysed by 4-hydroxy-3-methylbut-2-en-1-yl diphosphate reductase: I6H46_08575.
Step 8: Isopentenyl diphosphate <=> Dimethylallyl diphosphate (R01123, EC 5.3.3.2). Catalysed by isopentenyl-diphosphate Delta-isomerase: I6H46_01100.

Reaction sequence 5 (genes listed for only part of it)
Step 1: Phosphoenolpyruvate + D-Erythrose 4-phosphate <=> 2-Dehydro-3-deoxy-D-arabino-heptonate 7-phosphate. Phosphoenolpyruvate + D-Erythrose 4-phosphate + H2O <=> 2-Dehydro-3-deoxy-D-arabino-heptonate 7-phosphate + Orthophosphate (R01826, EC 2.5.1.54). Catalysed by 3-deoxy-7-phosphoheptulonate synthase: aroF (I6H46_04545).
Step 2: 2-Dehydro-3-deoxy-D-arabino-heptonate 7-phosphate <=> 3-Dehydroquinate. 2-Dehydro-3-deoxy-D-arabino-heptonate 7-phosphate <=> 3-Dehydroquinate + Orthophosphate (R03083, EC 4.2.3.4). Catalysed by 3-dehydroquinate synthase: aroB (I6H46_00135).
Step 3: 3-Dehydroquinate <=> 3-Dehydroshikimate. 3-Dehydroquinate <=> 3-Dehydroshikimate + H2O (R03084, EC 4.2.1.10). Catalysed by 3-dehydroquinate dehydratase II: aroQ (I6H46_00120).
Step 4: 3-Dehydroshikimate <=> Shikimate. Reaction R02413. No gene is listed for this step.
Step 5: Shikimate <=> Shikimate 3-phosphate. Reaction R02412. No gene is listed for this step.
Step 6: Shikimate 3-phosphate <=> 5-O-(1-Carboxyvinyl)-3-phosphoshikimate. Reaction R03460. No gene is listed for this step.
Step 7: 5-O-(1-Carboxyvinyl)-3-phosphoshikimate <=> Chorismate. 5-O-(1-Carboxyvinyl)-3-phosphoshikimate <=> Chorismate + Orthophosphate (R01714, EC 4.2.3.5). Catalysed by chorismate synthase: aroC (I6H46_04550).

Reaction sequence 6 (genes listed for only part of it)
Step 1: D-Glucose 1-phosphate <=> ADP-glucose. ATP + D-Glucose 1-phosphate <=> Diphosphate + ADP-glucose (R00948, EC 2.7.7.27). Catalysed by glucose-1-phosphate adenylyltransferase: I6H46_07735, glgD (I6H46_07740).
Step 2: ADP-glucose <=> Amylose. ADP-glucose + Amylose <=> ADP + Amylose (R02421, EC 2.4.1.21). Catalysed by starch synthase: glgA (I6H46_07745).
Step 3: Amylose <=> Starch (R02110, EC 2.4.1.18). Catalysed by 1,4-alpha-glucan branching enzyme: glgB (I6H46_00245), I6H46_03845, I6H46_08785.
Step 4: Starch <=> Maltodextrin. Reaction R11261. No gene is listed for this step.
Step 5: Maltodextrin <=> 1-alpha-D-[(1->4)-alpha-D-Glucosyl](n-1)-alpha-D-glucopyranoside. Reaction R01824. No gene is listed for this step.
Step 6: 1-alpha-D-[(1->4)-alpha-D-Glucosyl](n-1)-alpha-D-glucopyranoside <=> alpha,alpha-Trehalose. Reaction R11256. No gene is listed for this step.

Further reactions
Acetyl-CoA <=> Acetoacetyl-CoA. 2 Acetyl-CoA <=> CoA + Acetoacetyl-CoA (R00238, EC 2.3.1.9). Catalysed by acetyl-CoA C-acetyltransferase: I6H46_08720.
L-Histidinol phosphate <=> L-Histidinol. L-Histidinol phosphate + H2O <=> L-Histidinol + Orthophosphate (R03013, EC 3.1.3.15). Catalysed by histidinol-phosphatase (PHP family): I6H46_04900.
2-Phosphoglycolate <=> Glycolate. 2-Phosphoglycolate + H2O <=> Glycolate + Orthophosphate (R01334, EC 3.1.3.18). Catalysed by phosphoglycolate phosphatase: I6H46_03370, I6H46_06685, I6H46_07565.
1,4-Dihydroxy-2-naphthoate + all-trans-Polyprenyl diphosphate <=> Demethylmenaquinol. all-trans-Polyprenyl diphosphate + 1,4-Dihydroxy-2-naphthoate <=> Demethylmenaquinol + Diphosphate + CO2 (R10757, EC 2.5.1.74). Catalysed by 1,4-dihydroxy-2-naphthoate polyprenyltransferase: I6H46_02045.
Demethylmenaquinol <=> Menaquinol. Demethylmenaquinol + S-Adenosyl-L-methionine <=> Menaquinol + S-Adenosyl-L-homocysteine (R09736, EC 2.1.1.163). Catalysed by demethylmenaquinone methyltransferase / 2-methoxy-6-polyprenyl-1,4-benzoquinol methylase: I6H46_02040.
2-Methoxy-6-all-trans-polyprenyl-1,4-benzoquinol <=> 5-Methoxy-2-methyl-3-(all-trans-polyprenyl)benzene-1,4-diol. S-Adenosyl-L-methionine + 2-Methoxy-6-all-trans-polyprenyl-1,4-benzoquinol <=> S-Adenosyl-L-homocysteine + 5-Methoxy-2-methyl-3-(all-trans-polyprenyl)benzene-1,4-diol (R09737, EC 2.1.1.201). Catalysed by demethylmenaquinone methyltransferase / 2-methoxy-6-polyprenyl-1,4-benzoquinol methylase: I6H46_02040.
D-Fructose 6-phosphate <=> D-Mannose 6-phosphate. D-Mannose 6-phosphate <=> D-Fructose 6-phosphate (R00772, EC 5.3.1.8). Catalysed by mannose-6-phosphate isomerase: I6H46_03435.
Anthraniloyl-CoA <=> 2-Methylquinolin-4-ol. Anthraniloyl-CoA + 2 Malonyl-CoA <=> 2-Methylquinolin-4-ol + 3 CO2 + 3 CoA (R12049, EC 2.3.1.-). Catalysed by acyl carrier protein: I6H46_06915.
L-Methionine <=> S-Adenosyl-L-methionine. Orthophosphate + Diphosphate + S-Adenosyl-L-methionine <=> ATP + L-Methionine + H2O (R00177, EC 2.5.1.6). Catalysed by S-adenosylmethionine synthetase: I6H46_03470.
meso-2,6-Diaminoheptanedioate <=> L-Lysine. meso-2,6-Diaminoheptanedioate <=> L-Lysine + CO2 (R00451, EC 4.1.1.20). Catalysed by diaminopimelate decarboxylase: I6H46_01750.
Ammonia <=> L-Glutamine. ATP + L-Glutamate + Ammonia <=> ADP + Orthophosphate + L-Glutamine (R00253, EC 6.3.1.2). Catalysed by glutamine synthetase: I6H46_01245.
Carbamoyl phosphate <=> L-Citrulline. Carbamoyl phosphate + L-Ornithine <=> Orthophosphate + L-Citrulline (R01398, EC 2.1.3.3). Catalysed by ornithine carbamoyltransferase: argF (I6H46_00400).
L-Aspartate <=> beta-Alanine. L-Aspartate <=> beta-Alanine + CO2 (R00489, EC 4.1.1.11). Catalysed by aspartate 1-decarboxylase: I6H46_03510.
(R)-Pantoate + beta-Alanine <=> Pantothenate. ATP + (R)-Pantoate + beta-Alanine <=> AMP + Diphosphate + Pantothenate (R02473, EC 6.3.2.1). Catalysed by pantoate--beta-alanine ligase: I6H46_03505.
dTDP-4-dehydro-beta-L-rhamnose <=> dTDP-L-rhamnose. dTDP-L-rhamnose + NADP+ <=> dTDP-4-dehydro-beta-L-rhamnose + NADPH + H+ (R02777, EC 1.1.1.133). Catalysed by dTDP-4-dehydrorhamnose reductase: I6H46_05500.
Chorismate <=> Prephenate (R01715, EC 5.4.99.5). Catalysed by chorismate mutase / prephenate dehydratase: I6H46_04555.
Prephenate <=> Phenylpyruvate. Prephenate <=> Phenylpyruvate + H2O + CO2 (R01373, EC 4.2.1.51). Catalysed by chorismate mutase / prephenate dehydratase: I6H46_04555.
L-Arogenate <=> L-Phenylalanine. L-Arogenate <=> L-Phenylalanine + H2O + CO2 (R00691, EC 4.2.1.51). Catalysed by chorismate mutase / prephenate dehydratase: I6H46_04555.
L-Glutamate + L-Cysteine => gamma-L-Glutamyl-L-cysteine. ATP + L-Glutamate + L-Cysteine <=> ADP + Orthophosphate + gamma-L-Glutamyl-L-cysteine (R00894, EC 6.3.2.2). Catalysed by glutamate---cysteine ligase: I6H46_03285.
trans,trans-Farnesyl diphosphate <=> di-trans,poly-cis-Undecaprenyl diphosphate. trans,trans-Farnesyl diphosphate + 8 Isopentenyl diphosphate <=> di-trans,poly-cis-Undecaprenyl diphosphate + 8 Diphosphate (R06447, EC 2.5.1.31). Catalysed by undecaprenyl diphosphate synthase: I6H46_05670.
Acetaldehyde <=> Acetate. Acetaldehyde + NAD+ + H2O <=> Acetate + NADH + H+ (R00710, EC 1.2.1.3). Catalysed by aldehyde dehydrogenase (NAD+): I6H46_08895.
Malonyl-CoA <=> Dodecanoyl-[acyl-carrier protein]. Malonyl-CoA + Acetyl-CoA <=> Dodecanoyl-[acyl-carrier protein] (R11671). Catalysed by 3-oxoacyl-[acyl-carrier protein] reductase: fabG (I6H46_05565).
Phosphoenolpyruvate + Glycerone <=> Pyruvate + Glycerone phosphate (R01012, EC 2.7.1.121). Catalysed by phosphoenolpyruvate---glycerone phosphotransferase subunit DhaK: dhaK (I6H46_07580).
Pyruvate <=> Phosphoenolpyruvate. ATP + Pyruvate <=> ADP + Phosphoenolpyruvate (R00200, EC 2.7.1.40). Catalysed by pyruvate kinase: pyk (I6H46_07010).
Pyruvate <=> Acetyl-CoA. 2 Reduced ferredoxin + Acetyl-CoA + CO2 + 2 H+ <=> 2 Oxidized ferredoxin + Pyruvate + CoA (R01196, EC 1.2.7.1). Catalysed by pyruvate-ferredoxin/flavodoxin oxidoreductase: nifJ (I6H46_04115), nifJ (I6H46_08690).
Dimethylallyl diphosphate <=> tRNA containing 6-isopentenyladenosine. Dimethylallyl diphosphate + tRNA adenine <=> Diphosphate + tRNA containing 6-isopentenyladenosine (R01122, EC 2.5.1.75). Catalysed by tRNA dimethylallyltransferase: miaA (I6H46_08165).
Dimethylallyl diphosphate <=> 1-Hydroxy-2-methyl-2-butenyl 4-diphosphate. Dimethylallyl diphosphate + 2 Oxidized ferredoxin + H2O <=> 1-Hydroxy-2-methyl-2-butenyl 4-diphosphate + 2 Reduced ferredoxin + 2 H+ (R08210, EC 1.17.7.4). Catalysed by 4-hydroxy-3-methylbut-2-en-1-yl diphosphate reductase: I6H46_08575.
L-Glutamate <=> 2-Oxoglutarate. 2 L-Glutamate + NADP+ <=> L-Glutamine + 2-Oxoglutarate + NADPH + H+ (R00114, EC 1.4.1.13). Catalysed by glutamate synthase (NADPH) small chain: gltA (I6H46_05600).
L-Glutamate <=> L-Glutamyl 5-phosphate. ATP + L-Glutamate <=> ADP + L-Glutamyl 5-phosphate (R00239, EC 2.7.2.11). Catalysed by glutamate 5-kinase: proB (I6H46_01345).
3-Phospho-D-glycerate <=> 3-Phospho-D-glyceroyl phosphate. ATP + 3-Phospho-D-glycerate <=> ADP + 3-Phospho-D-glyceroyl phosphate (R01512, EC 2.7.2.3). Catalysed by phosphoglycerate kinase: I6H46_08485.
3-Phospho-D-glycerate <=> 3-Phosphonooxypyruvate. 3-Phospho-D-glycerate + NAD+ <=> 3-Phosphonooxypyruvate + NADH + H+ (R01513, EC 1.1.1.95). Catalysed by D-3-phosphoglycerate dehydrogenase / 2-oxoglutarate reductase: I6H46_02605.
L-Serine <=> Pyruvate. L-Serine <=> Pyruvate + Ammonia (R00220, EC 4.3.1.17, 4.3.1.19). Catalysed by L-serine dehydratase: sdaAB (I6H46_03375), sdaAA (I6H46_03380), sdaAA (I6H46_08980), sdaAB (I6H46_08985); threonine dehydratase: I6H46_01965.
D-Glycerate <=> 2-Phospho-D-glycerate. D-Glycerate + ATP <=> 2-Phospho-D-glycerate + ADP (R08572, EC 2.7.1.165). Catalysed by glycerate 2-kinase: I6H46_02990.
2-Phospho-D-glycerate <=> Phosphoenolpyruvate. 2-Phospho-D-glycerate <=> Phosphoenolpyruvate + H2O (R00658, EC 4.2.1.11). Catalysed by enolase 1/2/3: eno (I6H46_08475).
2-Phospho-D-glycerate <=> 3-Phospho-D-glycerate (R01518, EC 5.4.2.11). Catalysed by 2,3-bisphosphoglycerate-dependent phosphoglycerate mutase: gpmA (I6H46_03480).
Ammonia <=> Carbamoyl phosphate. ATP + Ammonia + HCO3- <=> ADP + Carbamoyl phosphate + H2O (R00150, EC 2.7.2.2). Catalysed by carbamate kinase: arcC (I6H46_00395).
Ammonia <=> L-Glutamine. L-Glutamine + H2O <=> L-Glutamate + Ammonia (R00256, EC 3.5.1.2). Catalysed by glutaminase: glsA (I6H46_01240).
L-Proline <=> (S)-1-Pyrroline-5-carboxylate. L-Proline + NAD+ <=> (S)-1-Pyrroline-5-carboxylate + NADH + H+ (R01248, EC 1.5.1.2). Catalysed by pyrroline-5-carboxylate reductase: proC (I6H46_01335).
L-Proline <=> (S)-1-Pyrroline-5-carboxylate. L-Proline + NADP+ <=> (S)-1-Pyrroline-5-carboxylate + NADPH + H+ (R01251, EC 1.5.1.2). Catalysed by pyrroline-5-carboxylate reductase: proC.
ATP + Glycerol <=> ADP + sn-Glycerol 3-phosphate (R00847, EC 2.7.1.30). Catalysed by glycerol kinase: glpK (I6H46_04175).
Links D-Glyceraldehyde and D-Glycerate. D-Glyceraldehyde + NAD+ + H2O <=> D-Glycerate + NADH + H+ (R01752, EC 1.2.1.3). Catalysed by aldehyde dehydrogenase (NAD+): I6H46_08895.
Phosphatidate <=> CDP-diacylglycerol. CTP + Phosphatidate <=> Diphosphate + CDP-diacylglycerol (R01799, EC 2.7.7.41). Catalysed by phosphatidate cytidylyltransferase: I6H46_05675.
Phosphatidate <=> 1-Acyl-sn-glycerol 3-phosphate. Phosphatidate + CoA <=> 1-Acyl-sn-glycerol 3-phosphate + Acyl-CoA (R02241, EC 2.3.1.51). Catalysed by 1-acyl-sn-glycerol-3-phosphate acyltransferase: I6H46_08580.
1,2-Diacyl-sn-glycerol <=> Phosphatidate. ATP + 1,2-Diacyl-sn-glycerol <=> ADP + Phosphatidate (R02240, EC 2.7.1.107). Catalysed by diacylglycerol kinase (ATP): I6H46_01070; diacylglycerol kinase (ATP): I6H46_03445, I6H46_06695.
L-Glutamate 5-semialdehyde <=> L-Glutamyl 5-phosphate. L-Glutamate 5-semialdehyde + Orthophosphate + NADP+ <=> L-Glutamyl 5-phosphate + NADPH + H+ (R03313, EC 1.2.1.41). Catalysed by glutamate-5-semialdehyde dehydrogenase: I6H46_01340.
sn-Glycerol 3-phosphate <=> Glycerone phosphate. sn-Glycerol 3-phosphate + FAD <=> Glycerone phosphate + FADH2 (R00848, EC 1.1.5.3). Catalysed by glycerol-3-phosphate dehydrogenase: I6H46_04180, I6H46_04290.
sn-Glycerol 3-phosphate <=> 1-Acyl-sn-glycerol 3-phosphate. Acyl phosphate + sn-Glycerol 3-phosphate <=> 1-Acyl-sn-glycerol 3-phosphate + Orthophosphate (R12241, EC 2.3.1.275). Catalysed by acyl phosphate:glycerol-3-phosphate acyltransferase: plsY (I6H46_07990).
D-Ribulose 5-phosphate <=> D-Xylulose 5-phosphate (R01529, EC 5.1.3.1). Catalysed by ribulose-phosphate 3-epimerase: rpe (I6H46_06970).
2-Polyprenyl-6-methoxy-1,4-benzoquinone <=> 2-Polyprenyl-3-methyl-6-methoxy-1,4-benzoquinone. 2-Polyprenyl-6-methoxy-1,4-benzoquinone + S-Adenosyl-L-methionine <=> 2-Polyprenyl-3-methyl-6-methoxy-1,4-benzoquinone + S-Adenosyl-L-homocysteine (R08774). Catalysed by demethylmenaquinone methyltransferase / 2-methoxy-6-polyprenyl-1,4-benzoquinol methylase: I6H46_02040.
D-Fructose 6-phosphate <=> D-Fructose 1,6-bisphosphate. ATP + D-Fructose 6-phosphate <=> ADP + D-Fructose 1,6-bisphosphate (R00756, EC 2.7.1.11). Catalysed by 6-phosphofructokinase 1: pfkA (I6H46_07005); ATP-dependent phosphofructokinase / diphosphate-dependent phosphofructokinase: I6H46_04855.
D-Fructose 1,6-bisphosphate <=> Glycerone phosphate + D-Glyceraldehyde 3-phosphate (R01068, EC 4.1.2.13). Catalysed by fructose-bisphosphate aldolase, class II: I6H46_05295, fba (I6H46_09260).
D-Glyceraldehyde 3-phosphate <=> Glycerone phosphate (R01015, EC 5.3.1.1). Catalysed by triosephosphate isomerase (TIM): I6H46_08480.
D-Glyceraldehyde 3-phosphate <=> 3-Phospho-D-glyceroyl phosphate. D-Glyceraldehyde 3-phosphate + Orthophosphate + NAD+ <=> 3-Phospho-D-glyceroyl phosphate + NADH + H+ (R01061, EC 1.2.1.12). Catalysed by glyceraldehyde 3-phosphate dehydrogenase (phosphorylating): gap (I6H46_08490).
D-Glyceraldehyde 3-phosphate + D-Fructose 6-phosphate <=> D-Erythrose 4-phosphate + D-Xylulose 5-phosphate. D-Fructose 6-phosphate + D-Glyceraldehyde 3-phosphate <=> D-Erythrose 4-phosphate + D-Xylulose 5-phosphate (R01067, EC 2.2.1.1). Catalysed by transketolase: tkt (I6H46_08300), tkt (I6H46_09485).
D-Glyceraldehyde 3-phosphate + Sedoheptulose 7-phosphate <=> D-Xylulose 5-phosphate + D-Ribose 5-phosphate. Sedoheptulose 7-phosphate + D-Glyceraldehyde 3-phosphate <=> D-Ribose 5-phosphate + D-Xylulose 5-phosphate (R01641, EC 2.2.1.1). Catalysed by transketolase: tkt.
D-Ribose 5-phosphate <=> 5-Phospho-alpha-D-ribose 1-diphosphate. ATP + D-Ribose 5-phosphate <=> AMP + 5-Phospho-alpha-D-ribose 1-diphosphate (R01049, EC 2.7.6.1). Catalysed by ribose-phosphate pyrophosphokinase: I6H46_08285.
D-Ribose 5-phosphate <=> D-Ribulose 5-phosphate (R01056, EC 5.3.1.6). Catalysed by ribose 5-phosphate isomerase B: rpiB (I6H46_08305).
D-Glyceraldehyde 3-phosphate + Sedoheptulose 7-phosphate <=> D-Erythrose 4-phosphate + D-Fructose 6-phosphate. Sedoheptulose 7-phosphate + D-Glyceraldehyde 3-phosphate <=> D-Erythrose 4-phosphate + D-Fructose 6-phosphate (R08575, EC 2.2.1.2). Catalysed by transaldolase: fsa (I6H46_09490).
D-Fructose 6-phosphate <=> D-Fructose 1,6-bisphosphate. D-Fructose 1,6-bisphosphate + H2O <=> D-Fructose 6-phosphate + Orthophosphate (R00762, EC 3.1.3.11). Catalysed by fructose-1,6-bisphosphatase II: glpX (I6H46_02695); fructose-1,6-bisphosphatase III: I6H46_04910.
D-Fructose 6-phosphate <=> D-Fructose 1,6-bisphosphate. Diphosphate + D-Fructose 6-phosphate <=> Orthophosphate + D-Fructose 1,6-bisphosphate (R00764, EC 2.7.1.90). Catalysed by ATP-dependent phosphofructokinase / diphosphate-dependent phosphofructokinase: I6H46_04855.
L-Arginine <=> L-Citrulline. L-Arginine + H2O <=> L-Citrulline + Ammonia (R00552, EC 3.5.3.6). Catalysed by arginine deiminase: arcA (I6H46_00405).
Prephenate <=> 3-(4-Hydroxyphenyl)pyruvate. Prephenate + NAD+ <=> 3-(4-Hydroxyphenyl)pyruvate + CO2 + NADH + H+ (R01728, EC 1.3.1.12). Catalysed by prephenate dehydrogenase: I6H46_00140.
Isocitrate <=> 2-Oxoglutarate. Isocitrate + NAD+ <=> 2-Oxoglutarate + CO2 + NADH + H+ (R00709, EC 1.1.1.41). Catalysed by isocitrate dehydrogenase (NAD+): I6H46_01325.
(S)-Malate <=> Fumarate. (S)-Malate <=> Fumarate + H2O (R01082, EC 4.2.1.2). Catalysed by fumarate hydratase, class II: I6H46_00640.
D-Glucose 1-phosphate <=> alpha-D-Glucose 6-phosphate (R00959, EC 5.4.2.2). Catalysed by phosphoglucomutase: I6H46_07760.
alpha-D-Glucose 6-phosphate <=> beta-D-Glucose 6-phosphate (R02739, EC 5.3.1.9). Catalysed by glucose-6-phosphate isomerase: I6H46_02405.
6-Phospho-D-gluconate <=> D-Ribulose 5-phosphate. 6-Phospho-D-gluconate + NADP+ <=> D-Ribulose 5-phosphate + CO2 + NADPH + H+ (R01528, EC 1.1.1.44). Catalysed by 6-phosphogluconate dehydrogenase: gnd (I6H46_03350).
6-Phospho-D-gluconate <=> D-Ribulose 5-phosphate. 6-Phospho-D-gluconate + NAD+ <=> D-Ribulose 5-phosphate + CO2 + NADH + H+ (R10221, EC 1.1.1.343). Catalysed by 6-phosphogluconate dehydrogenase: gnd.
alpha-D-Glucose 6-phosphate <=> beta-D-Fructose 6-phosphate (R02740, EC 5.3.1.9). Catalysed by glucose-6-phosphate isomerase: I6H46_02405.
alpha-D-Glucose 6-phosphate <=> D-Fructose 6-phosphate (R13199, EC 5.3.1.9). Catalysed by glucose-6-phosphate isomerase: I6H46_02405.
D-Glucose 1-phosphate <=> D-Glucose 6-phosphate (R08639, EC 5.4.2.2). Catalysed by phosphoglucomutase: I6H46_07760.
D-Glucose 6-phosphate <=> D-Glucose. ATP + D-Glucose <=> ADP + D-Glucose 6-phosphate (R00299, EC 2.7.1.2). Catalysed by glucokinase: I6H46_07875.
D-Glucose 6-phosphate <=> D-Fructose 6-phosphate (R00771, EC 5.3.1.9). Catalysed by glucose-6-phosphate isomerase: I6H46_02405.
Starch <=> D-Glucose 1-phosphate. Starch + Orthophosphate <=> Amylose + D-Glucose 1-phosphate (R02111, EC 2.4.1.1). Catalysed by glycogen phosphorylase: I6H46_04465, I6H46_07750; 4-alpha-glucanotransferase: malQ (I6H46_03140); pullulanase: pulA (I6H46_07755).
Starch <=> Maltose + Dextrin. Starch <=> Dextrin + Maltose (R02112, EC 3.2.1.1). Catalysed by alpha-amylase: I6H46_04845.
Maltodextrin <=> Maltose. Maltodextrin + H2O <=> Maltose (R11262, EC 3.2.1.1). Catalysed by alpha-amylase: I6H46_04845.
L-Threonine <=> Glycine. L-Threonine <=> Glycine + Acetaldehyde (R00751, EC 4.1.2.48). Catalysed by threonine aldolase: I6H46_03600.
L-Threonine <=> 2-Oxobutanoate. L-Threonine <=> 2-Oxobutanoate + Ammonia (R00996, EC 4.3.1.19). Catalysed by threonine dehydratase: I6H46_01965.
Penicillin <=> Penicilloic acid. Penicillin + H2O <=> Penicilloic acid (R06363, EC 3.5.2.6). Catalysed by beta-lactamase class A: I6H46_08995.
Aminofructose 6-phosphate <=> Iminoerythrose 4-phosphate. Aminofructose 6-phosphate + D-Ribose 5-phosphate <=> Iminoerythrose 4-phosphate + Sedoheptulose 7-phosphate (R06590, EC 2.2.1.1). Catalysed by transketolase: tkt.
AMP <=> ADP. ATP + AMP <=> 2 ADP (R00127, EC 2.7.4.3). Catalysed by adenylate kinase: I6H46_04795.
IMP <=> 1-(5'-Phosphoribosyl)-5-formamido-4-imidazolecarboxamide. IMP + H2O <=> 1-(5'-Phosphoribosyl)-5-formamido-4-imidazolecarboxamide (R01127, EC 3.5.4.10). Catalysed by phosphoribosylaminoimidazolecarboxamide formyltransferase / IMP cyclohydrolase: purH (I6H46_05075).
IMP <=> Xanthosine 5'-phosphate. IMP + NAD+ + H2O <=> Xanthosine 5'-phosphate + NADH + H+ (R01130, EC 1.1.1.205). Catalysed by IMP dehydrogenase: guaB (I6H46_05085).
Xanthosine 5'-phosphate <=> Xanthine. Xanthosine 5'-phosphate + Diphosphate <=> Xanthine + 5-Phospho-alpha-D-ribose 1-diphosphate (R02142, EC 2.4.2.22, 2.4.2.8). Catalysed by hypoxanthine phosphoribosyltransferase: hpt (I6H46_05790); xanthine phosphoribosyltransferase: I6H46_04515.
Xanthosine <=> Xanthine. Xanthosine + Orthophosphate <=> Xanthine + alpha-D-Ribose 1-phosphate (R02297, EC 2.4.2.1). Catalysed by purine-nucleoside phosphorylase: deoD (I6H46_08295).
L-Asparagine <=> L-Aspartate. ATP + L-Aspartate + Ammonia <=> AMP + Diphosphate + L-Asparagine (R00483, EC 6.3.1.1). Catalysed by aspartate--ammonia ligase: I6H46_05365.
(S)-Lactate <=> Pyruvate. (S)-Lactate + NAD+ <=> Pyruvate + NADH + H+ (R00703, EC 1.1.1.27). Catalysed by L-lactate dehydrogenase: I6H46_08950, I6H46_09085.
5-Phosphoribosylamine <=> 5-Phospho-alpha-D-ribose 1-diphosphate. 5-Phosphoribosylamine + Diphosphate + L-Glutamate <=> L-Glutamine + 5-Phospho-alpha-D-ribose 1-diphosphate + H2O (R01072, EC 2.4.2.14). Catalysed by amidophosphoribosyltransferase: I6H46_05480.
Butanoyl-CoA <=> Crotonoyl-CoA. Butanoyl-CoA + FAD <=> FADH2 + Crotonoyl-CoA (R01175, EC 1.3.8.1). Catalysed by butyryl-CoA dehydrogenase: I6H46_05110.
beta-D-Glucose <=> beta-D-Glucose 6-phosphate. ATP + beta-D-Glucose <=> ADP + beta-D-Glucose 6-phosphate (R01600, EC 2.7.1.2). Catalysed by glucokinase: I6H46_07875.
alpha-D-Glucose <=> alpha-D-Glucose 6-phosphate. ATP + alpha-D-Glucose <=> ADP + alpha-D-Glucose 6-phosphate (R01786, EC 2.7.1.2). Catalysed by glucokinase: I6H46_07875.
(S)-3-Hydroxybutanoyl-CoA <=> Acetoacetyl-CoA. (S)-3-Hydroxybutanoyl-CoA + NAD+ <=> Acetoacetyl-CoA + NADH + H+ (R01975, EC 1.1.1.35). Catalysed by 3-hydroxyacyl-CoA dehydrogenase: I6H46_03060.
(S)-3-Hydroxybutanoyl-CoA <=> Crotonoyl-CoA. (S)-3-Hydroxybutanoyl-CoA <=> Crotonoyl-CoA + H2O (R03026, EC 4.2.1.150). Catalysed by short-chain-enoyl-CoA hydratase: I6H46_00225.
(S)-2-Methylbutanoyl-CoA <=> 2-Methylbut-2-enoyl-CoA. (S)-2-Methylbutanoyl-CoA + Acceptor <=> 2-Methylbut-2-enoyl-CoA + Reduced acceptor (R03172, EC 1.3.8.1). Catalysed by butyryl-CoA dehydrogenase: I6H46_05110.
5-Phosphoribosylamine <=> 5'-Phosphoribosylglycinamide. ATP + 5-Phosphoribosylamine + Glycine <=> ADP + Orthophosphate + 5'-Phosphoribosylglycinamide (R04144, EC 6.3.4.13). Catalysed by phosphoribosylamine---glycine ligase: purD (I6H46_05495).
5'-Phosphoribosylglycinamide <=> 5'-Phosphoribosyl-N-formylglycinamide. 10-Formyltetrahydrofolate + 5'-Phosphoribosylglycinamide <=> Tetrahydrofolate + 5'-Phosphoribosyl-N-formylglycinamide (R04325, EC 2.1.2.2). Catalysed by phosphoribosylglycinamide formyltransferase 1: I6H46_05490.
5'-Phosphoribosyl-N-formylglycinamide <=> 2-(Formamido)-N1-(5'-phosphoribosyl)acetamidine. ATP + 5'-Phosphoribosyl-N-formylglycinamide + L-Glutamine + H2O <=> ADP + Orthophosphate + 2-(Formamido)-N1-(5'-phosphoribosyl)acetamidine + L-Glutamate (R04463, EC 6.3.5.3). Catalysed by phosphoribosylformylglycinamidine synthase: I6H46_05080.
2-(Formamido)-N1-(5'-phosphoribosyl)acetamidine <=> Aminoimidazole ribotide. ATP + 2-(Formamido)-N1-(5'-phosphoribosyl)acetamidine <=> ADP + Orthophosphate + Aminoimidazole ribotide (R04208, EC 6.3.3.1). Catalysed by phosphoribosylformylglycinamidine cyclo-ligase: I6H46_05485.
5-Carboxyamino-1-(5-phospho-D-ribosyl)imidazole <=> 1-(5-Phospho-D-ribosyl)-5-amino-4-imidazolecarboxylate (R07405, EC 5.4.99.18). Catalysed by 5-(carboxyamino)imidazole ribonucleotide mutase: purE (I6H46_05475).
1-(5-Phospho-D-ribosyl)-5-amino-4-imidazolecarboxylate <=> 1-(5'-Phosphoribosyl)-5-amino-4-(N-succinocarboxamide)-imidazole. ATP + 1-(5-Phospho-D-ribosyl)-5-amino-4-imidazolecarboxylate + L-Aspartate <=> ADP + Orthophosphate + 1-(5'-Phosphoribosyl)-5-amino-4-(N-succinocarboxamide)-imidazole (R04591, EC 6.3.2.6). Catalysed by phosphoribosylaminoimidazole-succinocarboxamide synthase: I6H46_05470.
1-(5'-Phosphoribosyl)-5-amino-4-imidazolecarboxamide <=> 1-(5'-Phosphoribosyl)-5-formamido-4-imidazolecarboxamide. 10-Formyltetrahydrofolate + 1-(5'-Phosphoribosyl)-5-amino-4-imidazolecarboxamide <=> Tetrahydrofolate + 1-(5'-Phosphoribosyl)-5-formamido-4-imidazolecarboxamide (R04560, EC 2.1.2.3). Catalysed by phosphoribosylaminoimidazolecarboxamide formyltransferase / IMP cyclohydrolase: purH.
(2S,3S)-3-Hydroxy-2-methylbutanoyl-CoA <=> 2-Methylacetoacetyl-CoA. (2S,3S)-3-Hydroxy-2-methylbutanoyl-CoA + NAD+ <=> 2-Methylacetoacetyl-CoA + NADH + H+ (R04203, EC 1.1.1.35). Catalysed by 3-hydroxyacyl-CoA dehydrogenase: I6H46_03060.
2-Octaprenyl-6-methoxy-1,4-benzoquinone <=> 2-Octaprenyl-3-methyl-6-methoxy-1,4-benzoquinone. 2-Octaprenyl-6-methoxy-1,4-benzoquinone + S-Adenosyl-L-methionine <=> 2-Octaprenyl-3-methyl-6-methoxy-1,4-benzoquinone + S-Adenosyl-L-homocysteine (R04990). Catalysed by demethylmenaquinone methyltransferase / 2-methoxy-6-polyprenyl-1,4-benzoquinol methylase: I6H46_02040.
Links Sinigrin and Sinigrin-6-phosphate. Sinigrin + Protein N(pi)-phospho-L-histidine <=> Sinigrin-6-phosphate + Protein histidine (R13791, EC 2.7.1.-). Catalysed by beta-glucoside PTS system EIICBA component: I6H46_07365.

Other genes on the map
I6H46_00070: pyruvate, phosphate dikinase [K01006; EC 2.7.9.1]
plsX (I6H46_06910): phosphate acyltransferase PlsX [K03621; EC 2.3.1.274]

This pathway is Biosynthesis of secondary metabolites - Anaerococcus obesiensis.
KEGG pathway aob01110
Class: Pathway map

Modules complete in this genome
Cysteine biosynthesis, serine => cysteine (M00021)
C10-C20 isoprenoid biosynthesis, bacteria (M00364)

Related pathways
Glycolysis / Gluconeogenesis; Citrate cycle (TCA cycle); Pentose phosphate pathway; Ascorbate and aldarate metabolism; Ubiquinone and other terpenoid-quinone biosynthesis; Arginine biosynthesis; Purine metabolism; Alanine, aspartate and glutamate metabolism; Glycine, serine and threonine metabolism; Cysteine and methionine metabolism; Valine, leucine and isoleucine degradation; Lysine biosynthesis; Carbapenem biosynthesis; Histidine metabolism; Tryptophan metabolism; Phenylalanine, tyrosine and tryptophan biosynthesis; Starch and sucrose metabolism; Streptomycin biosynthesis; Glycerophospholipid metabolism; Glyoxylate and dicarboxylate metabolism; Butanoate metabolism; Riboflavin metabolism; Pantothenate and CoA biosynthesis; Terpenoid backbone biosynthesis
